# 2-Oxocarboxylic acid metabolism - Frieseomelitta varia
KEGG pathway fvi01210
Organism: Frieseomelitta varia (Eukaryotes > Animals > Insects > Hymenoptera)
The steps and any description are KEGG's general ones. This genome's genes are matched to them by orthology.
Class: Pathway map

[Citrate cycle, first carbon oxidation, oxaloacetate => 2-oxoglutarate (module M00010, complete in this genome)]
1. Oxaloacetate + Acetyl-CoA => Citrate. Citrate + CoA <=> Acetyl-CoA + H2O + Oxaloacetate (R00351, EC 2.3.3.1). Catalysed by citrate synthase: kdn (122532634), 122535788.
2. Citrate => Isocitrate. Citrate <=> cis-Aconitate + H2O (R01325, EC 4.2.1.3). Catalysed by aconitate hydratase: mAcon1 (122530935), 122537520. Then: Isocitrate <=> cis-Aconitate + H2O (R01900, EC 4.2.1.3). Catalysed by aconitate hydratase: mAcon1, 122537520. Alternatively: Citrate <=> Isocitrate (R01324, EC 4.2.1.3). Catalysed by aconitate hydratase: mAcon1, 122537520.
3. Isocitrate => 2-Oxoglutarate. Isocitrate + NADP+ <=> Oxalosuccinate + NADPH + H+ (R01899, EC 1.1.1.42). Catalysed by isocitrate dehydrogenase: Idh (122527068). Then: Oxalosuccinate <=> 2-Oxoglutarate + CO2 (R00268, EC 1.1.1.42). Catalysed by isocitrate dehydrogenase: Idh. Alternatively: Isocitrate + NADP+ <=> 2-Oxoglutarate + CO2 + NADPH + H+ (R00267, EC 1.1.1.42). Catalysed by isocitrate dehydrogenase: Idh. Alternatively: Isocitrate + NAD+ <=> 2-Oxoglutarate + CO2 + NADH + H+ (R00709, EC 1.1.1.41). Catalysed by isocitrate dehydrogenase (NAD+): Idh3a (122530901), Idh3g (122536008), Idh3b (122536891).

[Further reactions]
* 3-Methyl-2-oxobutanoic acid <=> L-Valine. L-Valine + 2-Oxoglutarate <=> 3-Methyl-2-oxobutanoic acid + L-Glutamate (R01214, EC 2.6.1.42). Catalysed by branched-chain amino acid aminotransferase: Bcat (122535641).
* (S)-3-Methyl-2-oxopentanoic acid <=> L-Isoleucine. L-Isoleucine + 2-Oxoglutarate <=> (S)-3-Methyl-2-oxopentanoic acid + L-Glutamate (R02199, EC 2.6.1.42). Catalysed by branched-chain amino acid aminotransferase: Bcat.
* N-Acetylornithine => L-Ornithine. N-Acetylornithine + H2O <=> Acetate + L-Ornithine (R00669, EC 3.5.1.14). Catalysed by aminoacylase: 122538205.
* 2-Oxoglutarate <=> L-Glutamate. L-Alanine + 2-Oxoglutarate <=> Pyruvate + L-Glutamate (R00258, EC 2.6.1.2). Catalysed by alanine transaminase: 122537239.
* Links 2-Oxoglutarate + L-Phenylalanine and L-Glutamate + Phenylpyruvate. L-Phenylalanine + 2-Oxoglutarate <=> Phenylpyruvate + L-Glutamate (R00694, EC 2.6.1.1). Catalysed by aspartate aminotransferase, cytoplasmic: Got1 (122527730); aspartate aminotransferase, mitochondrial: Got2 (122529690).
* Links 2-Oxoglutarate + L-Tyrosine and L-Glutamate + 3-(4-Hydroxyphenyl)pyruvate. L-Tyrosine + 2-Oxoglutarate <=> 3-(4-Hydroxyphenyl)pyruvate + L-Glutamate (R00734, EC 2.6.1.1). Catalysed by aspartate aminotransferase, cytoplasmic: Got1; aspartate aminotransferase, mitochondrial: Got2.
* 2-Oxoglutarate => Succinyl-CoA. 2-Oxoglutarate + CoA + NAD+ <=> Succinyl-CoA + CO2 + NADH + H+ (R08549, EC 1.2.1.105). Catalysed by 2-oxoglutarate dehydrogenase E1 component: Nc73EF (122528977), 122537505; dihydrolipoyl dehydrogenase: 122527334; 2-oxoglutarate dehydrogenase E2 component (dihydrolipoamide succinyltransferase): 122529644.
* 2-Oxoadipate => Glutaryl-CoA. 2-Oxoadipate + CoA + NAD+ <=> Glutaryl-CoA + CO2 + NADH + H+ (R01933, EC 1.2.1.-). Catalysed by dihydrolipoyl dehydrogenase: 122527334; 2-oxoglutarate dehydrogenase E2 component (dihydrolipoamide succinyltransferase): 122529644; 2-oxoadipate dehydrogenase E1 component: 122532961.
* 2-Oxoadipate <=> L-2-Aminoadipate. L-2-Aminoadipate + 2-Oxoglutarate <=> 2-Oxoadipate + L-Glutamate (R01939, EC 2.6.1.39). Catalysed by kynurenine/2-aminoadipate aminotransferase: 122532090, 122534278.
* Pyruvate => Acetyl-CoA. Pyruvate + CoA + NAD+ <=> Acetyl-CoA + CO2 + NADH + H+ (R00209, EC 1.2.1.104). Catalysed by pyruvate dehydrogenase E1 component subunit alpha: 122534518, 122537817; pyruvate dehydrogenase E1 component subunit beta: Pdhb (122527791); dihydrolipoyl dehydrogenase: 122527334; pyruvate dehydrogenase E2 component (dihydrolipoyllysine-residue acetyltransferase): muc (122535472), 122535639.
* 3-Methyl-2-oxobutanoic acid => 2-Methylpropanoyl-CoA. 3-Methyl-2-oxobutanoic acid + CoA + NAD+ <=> 2-Methylpropanoyl-CoA + CO2 + NADH + H+ (R01210, EC 1.2.1.25). Catalysed by 2-oxoisovalerate dehydrogenase E1 component subunit alpha: BckdhA (122531398); 2-oxoisovalerate dehydrogenase E1 component subunit beta: BckdhB (122535772); dihydrolipoyl dehydrogenase: 122527334; 2-oxoisovalerate dehydrogenase E2 component (dihydrolipoyl transacylase): Dbct (122535408).
* 2-Oxobutanoate <=> (S)-2-Aminobutanoate. (S)-2-Aminobutanoate + 2-Oxoglutarate <=> 2-Oxobutanoate + L-Glutamate (R10991, EC 2.6.1.42). Catalysed by branched-chain amino acid aminotransferase: Bcat.
* 2-Oxobutanoate <=> (S)-2-Aminobutanoate. L-Alanine + 2-Oxobutanoate <=> Pyruvate + (S)-2-Aminobutanoate (R10992, EC 2.6.1.44). Catalysed by alanine-glyoxylate transaminase / (R)-3-amino-2-methylpropionate-pyruvate transaminase: 122531703.
* (S)-3-Methyl-2-oxopentanoic acid => (S)-2-Methylbutanoyl-CoA. (S)-3-Methyl-2-oxopentanoic acid + CoA + NAD+ <=> (S)-2-Methylbutanoyl-CoA + CO2 + NADH + H+ (R03171, EC 1.2.1.25). Catalysed by 2-oxoisovalerate dehydrogenase E1 component subunit alpha: BckdhA; 2-oxoisovalerate dehydrogenase E1 component subunit beta: BckdhB; dihydrolipoyl dehydrogenase: 122527334; 2-oxoisovalerate dehydrogenase E2 component (dihydrolipoyl transacylase): Dbct.
* Oxaloacetate <=> L-Aspartate. L-Aspartate + 2-Oxoglutarate <=> Oxaloacetate + L-Glutamate (R00355, EC 2.6.1.1). Catalysed by aspartate aminotransferase, cytoplasmic: Got1; aspartate aminotransferase, mitochondrial: Got2.
* 4-Methyl-2-oxopentanoate <=> L-Leucine. L-Leucine + 2-Oxoglutarate <=> 4-Methyl-2-oxopentanoate + L-Glutamate (R01090, EC 2.6.1.42). Catalysed by branched-chain amino acid aminotransferase: Bcat.
* 4-Methyl-2-oxopentanoate => 3-Methylbutanoyl-CoA. 4-Methyl-2-oxopentanoate + CoA + NAD+ <=> 3-Methylbutanoyl-CoA + CO2 + NADH + H+ (R01651, EC 1.2.1.25). Catalysed by 2-oxoisovalerate dehydrogenase E1 component subunit alpha: BckdhA; 2-oxoisovalerate dehydrogenase E1 component subunit beta: BckdhB; dihydrolipoyl dehydrogenase: 122527334; 2-oxoisovalerate dehydrogenase E2 component (dihydrolipoyl transacylase): Dbct.
* L-Alanine <=> Pyruvate. L-Alanine + Glyoxylate <=> Pyruvate + Glycine (R00369, EC 2.6.1.44). Catalysed by alanine-glyoxylate transaminase / (R)-3-amino-2-methylpropionate-pyruvate transaminase: 122531703; alanine-glyoxylate transaminase / serine-glyoxylate transaminase / serine-pyruvate transaminase: Agxt (122536684).
* Links 2-Oxo-5-methylthiopentanoic acid and Homomethionine. 2-Oxo-5-methylthiopentanoic acid + L-Amino acid <=> Homomethionine + 2-Oxo acid (R08622, EC 2.6.1.-). Catalysed by branched-chain amino acid aminotransferase: Bcat.
* Links 2-Oxo-6-methylthiohexanoic acid and Dihomomethionine. 2-Oxo-6-methylthiohexanoic acid + L-Amino acid <=> Dihomomethionine + 2-Oxo acid (R08626, EC 2.6.1.-). Catalysed by branched-chain amino acid aminotransferase: Bcat.

[Modules complete in this genome]
* Citrate cycle, first carbon oxidation, oxaloacetate => 2-oxoglutarate (M00010)
* Citrate cycle, second carbon oxidation, 2-oxoglutarate => oxaloacetate (M00011)
* Pyruvate oxidation, pyruvate => acetyl-CoA (M00307)
